1497953.0 (lanl/friendlyNets): Valine, leucine and isoleucine degradation
Organism: Bacteroidales bacterium KA00251
6 reactions and 4 genes.
The model file names no subsystems; reactions are grouped by the subsystem or pathway that their identifiers have in BiGG, VMH, KEGG or MetaCyc, so a group may be only a fragment of its pathway.

reaction | equation | compartment | EC | gene rule | PMID
rxn01575_c0: L-Isoleucine:2-oxoglutarate aminotransferase | 2-Oxoglutarate + L-Isoleucine <=> 3MOP + L-Glutamate | cytosol | 2.6.1.42 | WP_066041310.1 | -
rxn00903_c0: L-Valine:2-oxoglutarate aminotransferase | L-Valine + 2-Oxoglutarate <=> 3-Methyl-2-oxobutanoate + L-Glutamate | cytosol | 2.6.1.42, 2.6.1.6 | WP_066041310.1 | -
rxn00806_c0: L-Leucine:2-oxoglutarate aminotransferase | 2-Oxoglutarate + L-Leucine <=> 4MOP + L-Glutamate | cytosol | 2.6.1.42, 2.6.1.6, 2.6.1.67 | WP_066041310.1 | -
rxn01996_c0: Methylmalonyl-CoA epimerase | L-methylmalonyl-CoA <=> D-methylmalonyl-CoA | cytosol | 5.1.99.1 | WP_066041180.1 | -
rxn00602_c0: (R)-Methylmalonyl-CoA CoA-carbonylmutase | L-methylmalonyl-CoA <=> Succinyl-CoA | cytosol | 5.4.99.2 | WP_066042224.1 or WP_082713366.1 | -
rxn01355_c0: Propanoyl-CoA:carbon-dioxide ligase (ADP-forming) | ATP + Propionyl-CoA + H2CO3 => ADP + Phosphate + H+ + D-methylmalonyl-CoA | cytosol | 6.4.1.3 | - | -

Genes: WP_066041310.1, WP_066041180.1, WP_066042224.1, WP_082713366.1